1_BLASTP (AuReMe/MeneVal): 4-deoxy-L-threo-hex-4-enopyranuronate degradation
Organism: an organism or community that the file does not name
3 reactions and 2 genes.
The model file names no subsystems; reactions are grouped by the subsystem or pathway that their identifiers have in BiGG, VMH, KEGG or MetaCyc, so a group may be only a fragment of its pathway.

1. 2-Dehydro-3-deoxy-D-gluconate:NAD+ 5-oxidoreductase
   2-dehydro-3-deoxy-D-gluconate + NAD+ <=> NADH + 3-deoxy-D-glycero-2,5-hexodiulosonate + H+  (cytosol)
   Genes: c3439

2. 4-deoxy-L-threo-5-hexosulose-uronate ketol-isomerase
   5-dehydro-4-deoxy-D-glucuronate <=> 3-deoxy-D-glycero-2,5-hexodiulosonate  (cytosol)
   Genes: c3440

3. RXN-12877
   4-deoxy-L-threo-hex-4-enopyranuronate <=> 5-dehydro-4-deoxy-D-glucuronate  (cytosol)